Pathway: Taurine and hypotaurine metabolism - Listeria monocytogenes SLCC2372 (serotype 1/2c)
KEGG pathway lmx00430
Organism: Listeria monocytogenes SLCC2372 (serotype 1/2c) (Prokaryotes > Bacteria > Bacilli > Listeria)
Projected from a reference pathway through KEGG orthologs, so not all of it need apply to this organism.
Class: Metabolism > Metabolism of other amino acids

[Phosphate acetyltransferase-acetate kinase pathway, acetyl-CoA => acetate (module M00579, complete in this genome)]
1. Acetyl-CoA <=> Acetyl phosphate. Acetyl-CoA + Orthophosphate <=> CoA + Acetyl phosphate (R00230, EC 2.3.1.8). Catalysed by phosphate acetyltransferase: pta (LMOSLCC2372_2170).
2. Acetyl phosphate <=> Acetate. ATP + Acetate <=> ADP + Acetyl phosphate (R00315, EC 2.7.2.1). Catalysed by acetate kinase: ackA-1 (LMOSLCC2372_1163), ackA-2 (LMOSLCC2372_1645).

[Further reactions]
* L-Cysteate => Taurine. L-Cysteate <=> Taurine + CO2 (R01682, EC 4.1.1.15). Catalysed by glutamate decarboxylase: LMOSLCC2372_0451, gadG (LMOSLCC2372_2426), gadB (LMOSLCC2372_2496).
* L-Alanine <=> Pyruvate. L-Alanine + NAD+ + H2O <=> Pyruvate + Ammonia + NADH + H+ (R00396, EC 1.4.1.1). Catalysed by alanine dehydrogenase: ald (LMOSLCC2372_1643).
* 3-Sulfino-L-alanine => Hypotaurine. 3-Sulfino-L-alanine <=> Hypotaurine + CO2 (R02466, EC 4.1.1.15). Catalysed by glutamate decarboxylase: LMOSLCC2372_0451, gadG, gadB.

[Modules complete in this genome]
* Phosphate acetyltransferase-acetate kinase pathway, acetyl-CoA => acetate (M00579)
